Exchange and demand reactions in Streptococcus mutans UA159
Subsystem of EMBL GEMs Streptococcus mutans UA159, a genome-scale metabolic model of Streptococcus mutans UA159. It holds 122 reactions.

Boundary reactions, extracellular space, both ways: D-Glucose; H2O; 1,4-alpha-D-glucan; Meso-2,6-Diaminoheptanedioate; H+; 2-Phosphoglycolate; L-Leucine; 3-Oxoadipate; 4-Hydroxybenzaldehyde; L-Alanine; Chloride; Dextrin; L-Arabinose; L Arabinitol; Acetaldehyde; Choline; Phosphate; Riboflavin; Ammonium; Adenine; D-Alanyl-D-alanine; L-Cysteine; D-Alanine; L-Glutamine; Glycine; L-Serine; L-Threonine; L-Arginine; Cys-Gly; Maltose; Maltotriose; D Arabinose; Fe3+; L-Lysine; L-Ascorbate; Potassium; L-Proline; Cellobiose; Methanol; Alpha Methyl D glucoside; Beta Methylglucoside; Butyrate (n-C4:0); Benzaldehyde; Benzoate; Calcium; Citrate; Magnesium; Mn2+; Co2+; Zinc; Succinate; Formate; CO2; Coenzyme A; Core oligosaccharide lipid A; L-Carnitine; Cu2+; O2; L-Glutamate; Diacetyl; D-Lactate; D-Serine; Ethanolamine; Fe2+; Fe(III)hydroxamate; Fe(III)hydoxamate, unloaded; Ferrioxamine-G-fe; Ferrioxamine-G; Folate; D-Fructose; Fumarate; Glycerophosphoglycerol; D-Galactose; Glycine betaine; Glycolate; Glycerol; Guanine; Hydrogen sulfide; L-Histidine; 4-Hydroxyphenylacetate; Hypoxanthine; Isocitrate; L-Isoleucine; Lactose; D-Mannose 1-phosphate; D-Mannose; Two linked disacharide pentapeptide murein units (uncrosslinked, middle of chain); Two disacharide linked murein units, pentapeptide crosslinked tetrapeptide (A2pm->D-ala) (middle of chain); Two disacharide linked murein units, pentapeptide corsslinked tripeptide (A2pm->A2pm) (middle of chain); Three linked disacharide pentapeptide murein units (uncrosslinked, middle of chain); Three disacharide linked murein units (pentapeptide crosslinked tetrapeptide (A2pm->D-ala) tetrapeptide corsslinked tetrapeptide (A2pm->D-ala)) (middle of chain); Two disacharide linked murein units, tetrapeptide corsslinked tetrapeptide (A2pm->D-ala) (middle of chain); Three disacharide linked murein units (tetrapeptide crosslinked tetrapeptide (A2pm->D-ala) & tetrapeptide corsslinked tetrapeptide (A2pm->D-ala)) (middle of chain); Two linked disacharide pentapeptide and tetrapeptide murein units (uncrosslinked, middle of chain); Two linked disacharide tetrapeptide murein units (uncrosslinked, middle of chain); Two linked disacharide tetrapeptide and tripeptide murein units (uncrosslinked, middle of chain); Two linked disacharide pentapeptide and tripeptide murein units (uncrosslinked, middle of chain); L-Methionine; L Methionine S oxide; D-Mannitol; Undecaprenyl-diphospho-N-acetylmuramoyl-(N-acetylglucosamine)-L-ala-D-glu-meso-2,6-diaminopimeloyl-D-ala-D-ala; Undecaprenyl diphosphate; NMN; Nitrite; Nitrate; Undecaprenyl diphosphate galactose-rhamnose-mannose-abequose-acetyl; Phthiocerol dimycocerosate A (Mtb); (R)-Pantothenate; Pullulan (n=1200 repeat units, alpha-1,4 and alph-1,6 bounds); L-Valine; Raffinose; Spermidine; D-Ribose; L Sorbose; Sulfur; Sucrose; Thiamin; Undecaprenyl phosphate; Uracil.

Boundary reactions, cytosol, leaves the system: 5'-deoxyribose; Lipoate (protein bound); (2R,4S)-2-methyl-2,3,3,4-tetrahydroxytetrahydrofuran.